O-Antigen nucleotide sugar biosynthesis - Streptomyces sp. NEAU-S7GS2
KEGG pathway stne00541
Organism: Streptomyces sp. NEAU-S7GS2 (Prokaryotes > Bacteria > Actinomycetota > Kitasatosporales)
Projected from a reference pathway through KEGG orthologs, so not all of it need apply to this organism.
Only part of this genome's gene assignments is listed here.
Class: Metabolism > Glycan biosynthesis and metabolism

## Reactions
  N-Acetyl-alpha-D-glucosamine 1-phosphate => UDP-N-acetyl-alpha-D-glucosamine. UTP + N-Acetyl-alpha-D-glucosamine 1-phosphate <=> Diphosphate + UDP-N-acetyl-alpha-D-glucosamine (R00416, EC 2.7.7.23). Catalysed by bifunctional UDP-N-acetylglucosamine pyrophosphorylase / glucosamine-1-phosphate N-acetyltransferase: glmU (DKG71_17295).
